modelseed (mishakula-group/BioEMMA_article): Cysteine and methionine metabolism
Organism: an organism or community that the file does not name
23 reactions and 17 genes.
The model file names no subsystems; reactions are grouped by the subsystem or pathway that their identifiers have in BiGG, VMH, KEGG or MetaCyc, so a group may be only a fragment of its pathway.

1. acetyl-CoA:L-serine O-acetyltransferase, EC 2.3.1.30
   Acetyl-CoA + L-Serine → CoA + O-Acetyl-L-serine  (cytosol)
   Genes: BJKHBEAE_02170

2. O3-acetyl-L-serine:hydrogen-sulfide 2-amino-2-carboxyethyltransferase, EC 2.5.1.47, 2.5.1.65
   H2S + O-Acetyl-L-serine → Acetate + L-Cysteine  (cytosol)
   Genes: BJKHBEAE_01293 or BJKHBEAE_01286

3. O-Acetyl-L-homoserine succinate-lyase (adding cysteine), EC 2.5.1.48
   L-Cysteine + O-Acetyl-L-homoserine ⇌ Acetate + H+ + Cystathionine  (cytosol)
   Genes: BJKHBEAE_03235

4. O3-Acetyl-L-serine acetate-lyase (adding hydrogen sulfide), EC 2.5.1.47, 2.5.1.48
   H2S2O3 + O-Acetyl-L-serine ⇌ Acetate + H+ + S-sulfocysteine  (cytosol)
   Genes: BJKHBEAE_01286

5. RXN-721
   L-Cysteine + O-Acetyl-L-homoserine ⇌ Acetate + H+ + (2R)-2-azaniumyl-4-{[(2R)-2-azaniumyl-2-carboxylatoethyl]sulfanyl}butanoate  (cytosol)
   Genes: BJKHBEAE_03235

6. O-Succinyl-L-homoserine succinate-lyase (adding cysteine), EC 2.5.1.48, 4.2.99.9
   L-Cysteine + O-Succinyl-L-homoserine ⇌ Succinate + H+ + (2R)-2-azaniumyl-4-{[(2R)-2-azaniumyl-2-carboxylatoethyl]sulfanyl}butanoate  (cytosol)
   Genes: BJKHBEAE_03235

7. L-Cysteine:2-oxoglutarate aminotransferase, EC 2.6.1.1, 2.6.1.3
   2-Oxoglutarate + L-Cysteine ⇌ L-Glutamate + Mercaptopyruvate  (cytosol)
   Genes: BJKHBEAE_00475

8. 2-keto-4-methylthiobutyrate transamination, EC 2.6.1.5, 2.6.1.57
   L-Glutamate + 4-methylthio 2-oxobutyrate ⇌ 2-Oxoglutarate + L-Methionine  (cytosol)
   Genes: BJKHBEAE_03179

9. 5-Methyltetrahydropteroyltri-L-glutamate:L-homocysteine S-methyltransferase, EC 2.1.1.14
   Homocysteine + 5-Methyltetrahydropteroyltri-L-glutamate ⇌ L-Methionine + Tetrahydropteroyltri-L-glutamate  (cytosol)
   Genes: BJKHBEAE_03104

10. ATP:L-methionine S-adenosyltransferase, EC 2.5.1.6
   H2O + ATP + L-Methionine → Phosphate + PPi + S-Adenosyl-L-methionine + H+  (cytosol)
   Genes: BJKHBEAE_02400

11. S-Adenosyl-L-methionine:L-homocysteine S-methyltransferase, EC 2.1.1.10
   S-Adenosyl-L-methionine + Homocysteine → S-Adenosyl-homocysteine + L-Methionine + H+  (cytosol)
   Genes: BJKHBEAE_04342

12. S-Adenosyl-L-homocysteine homocysteinylribohydrolase, EC 3.2.2.9
   H2O + S-Adenosyl-homocysteine ⇌ Adenine + S-Ribosylhomocysteine  (cytosol)
   Genes: BJKHBEAE_01650

13. Methylthioadenosine methylthioribohydrolase, EC 3.2.2.16, 3.2.2.9
   H2O + 5-Methylthioadenosine ⇌ Adenine + 5-Methylthio-D-ribose  (cytosol)
   Genes: BJKHBEAE_01650 and BJKHBEAE_01650

14. S-Adenosyl-L-homocysteine hydrolase, EC 3.3.1.1
   H2O + S-Adenosyl-homocysteine → Homocysteine + Adenosine  (cytosol)

15. 5-Methyltetrahydrofolate:L-homocysteine S-methyltransferase, EC 2.1.1.13
   Homocysteine + 5-Methyltetrahydrofolate ⇌ L-Methionine + Tetrahydrofolate  (cytosol)
   Genes: BJKHBEAE_01701

16. L-methionine:oxidized-thioredoxin S-oxidoreductase, EC 1.8.4.13, 1.8.4.14
   H2O + L-Methionine + trdox ⇌ L-Methionine S-oxide + trdrd  (cytosol)
   Genes: BJKHBEAE_02815 or BJKHBEAE_00158

17. S-adenosyl-L-methionine carboxy-lyase [(5-deoxy-5-adenosyl)(3-aminopropyl)methylsulfonium-forming], EC 4.1.1.50
   S-Adenosyl-L-methionine + H+ → CO2 + S-Adenosylmethioninamine  (cytosol)
   Genes: BJKHBEAE_01611

18. S-Adenosylmethioninamine:putrescine 3-aminopropyltransferase, EC 2.5.1.16
   Putrescine + S-Adenosylmethioninamine → H+ + 5-Methylthioadenosine + Spermidine  (cytosol)
   Genes: BJKHBEAE_01612

19. L-cysteine:NAD+ oxidoreductase, EC 1.8.1.6
   NAD + 2 L-Cysteine → NADH + H+ + L-Cystine  (cytosol)

20. D-cysteine sulfide-lyase (deaminating; pyruvate-forming), EC 4.4.1.15
   H2O + D-Cysteine ⇌ NH3 + Pyruvate + H+ + H2S  (cytosol)
   Genes: BJKHBEAE_00072

21. O4-succinyl-L-homoserine:hydrogen sulfide S-(3-amino-3-carboxypropyl)transferase, EC 2.5.1.-, 2.5.1.48
   H2S + O-Succinyl-L-homoserine → Succinate + Homocysteine  (cytosol)
   Genes: BJKHBEAE_03235

22. Succinyl-CoA:L-homoserine O-succinyltransferase, EC 2.3.1.46
   Succinyl-CoA + L-Homoserine → CoA + O-Succinyl-L-homoserine  (cytosol)
   Genes: BJKHBEAE_01695

23. O-Succinyl-L-homoserine succinate-lyase (deaminating; 2-oxobutanoate-forming), EC 2.5.1.48, 4.3.1.-
   H2O + O-Succinyl-L-homoserine → NH3 + Succinate + H+ + 2-Oxobutyrate  (cytosol)
   Genes: BJKHBEAE_03235

Genes: BJKHBEAE_02170, BJKHBEAE_01650, BJKHBEAE_04342, BJKHBEAE_01293, BJKHBEAE_01286, BJKHBEAE_03235, BJKHBEAE_03104, BJKHBEAE_00072, BJKHBEAE_02400, BJKHBEAE_00475, BJKHBEAE_02815, BJKHBEAE_00158, BJKHBEAE_03179, BJKHBEAE_01701, BJKHBEAE_01612, BJKHBEAE_01695, BJKHBEAE_01611